Gut microbiome atlas model msp_0825, a genome-scale metabolic model of Firmicutes bacterium CAG:791 (metagenomic species pangenome msp_0825): subsystems with one or two reactions
The model file names no subsystems; reactions are grouped by the subsystem or pathway that their identifiers have in BiGG, VMH, KEGG or MetaCyc, so a group may be only a fragment of its pathway.

(aminomethyl)phosphonate degradation
- H2O + PPi => 2 Phosphate + 2 H+ in the cytosol. Pyrophosphate phosphohydrolase (EC 3.6.1.1), no gene assigned.

nylon-6 oligomer degradation
- H2O + N-(6-Aminohexanoyl)-6-aminohexanoate <=> 2 Epsilcapramine in the cytosol. N-(6-Aminohexanoyl)-6-aminohexanoate amidohydrolase (EC 3.5.1.46), no gene assigned.

pyruvate fermentation to acetate and lactate I
- NAD + CoA + Pyruvate => NADH + CO2 + Acetyl-CoA in the cytosol. pyruvate:NAD+ 2-oxidoreductase (CoA-acetylating) (EC 1.2.4.1, 1.8.1.4, 2.3.1.12, 1.2.1.51), no gene assigned.

Taurine and hypotaurine metabolism
- Phosphate + Acetyl-CoA + H+ <=> CoA + Acetylphosphate in the cytosol. Acetyl-CoA:orthophosphate acetyltransferase (EC 2.3.1.8), no gene assigned.
- ADP + Acetylphosphate => ATP + Acetate + H+ in the cytosol. ATP:acetate phosphotransferase (EC 2.7.2.1, 2.7.2.15), no gene assigned.

glucose and glucose-1-phosphate degradation
- H2O + Glucose-1-phosphate => Phosphate + D-Glucose + H+ in the cytosol. D-Glucose-1-phosphate phosphohydrolase (EC 3.1.3.10), no gene assigned.

Synthesis and degradation of ketone bodies
- HMG-CoA <=> Acetyl-CoA + Acetoacetate in the cytosol. (S)-3-Hydroxy-3-methylglutaryl-CoA acetoacetate-lyase (EC 4.1.3.4), no gene assigned.
- Succinyl-CoA + Acetoacetate <=> Succinate + Acetoacetyl-CoA in the cytosol. Succinyl-CoA:3-oxo-acid CoA-transferase (EC 2.8.3.5), no gene assigned.

beta-Alanine metabolism
- L-Aspartate + H+ => CO2 + beta-Alanine in the cytosol. L-Aspartate 1-carboxy-lyase (EC 4.1.1.11, 4.1.1.15), no gene assigned.
- H2O + NAD + 3-Aminopropanal => NADH + 2 H+ + beta-Alanine in the cytosol. beta-Aminopropion aldehyde:NAD+ oxidoreductase (EC 1.2.1.3), no gene assigned.

S-methyl-5-thio-alpha-D-ribose 1-phosphate degradation II
- MTTL + O-Acetyl-L-homoserine => Acetate + L-Methionine + H+ in the cytosol. O-Acetyl-L-homoserine acetate-lyase (adding methanethiol) (EC 2.5.1.49, 4.2.99.10), no gene assigned.

beta-alanine biosynthesis II
- ATP + CoA + H+ + Propionate => PPi + AMP + Propionyl-CoA in the cytosol. Propanoate:CoA ligase (AMP-forming) (EC 6.2.1.17, 6.2.1.1), no gene assigned.

Biotin metabolism
- PPi + Biotinyl-5-AMP => ATP + H+ + BIOT in the cytosol. Biotin:CoA ligase (AMP-forming) (EC 6.2.1.11, 6.3.4.9, 6.3.4.10, 6.3.4.11, 6.3.4.15), no gene assigned.
- Biotinyl-5-AMP + Apo-[carboxylase] => AMP + Holo-[carboxylase] in the cytosol. Biotinyl-5'-AMP:apo-[carboxylase] ligase (AMP-forming) (EC 6.3.4.9, 6.3.4.10, 6.3.4.11, 6.3.4.15), no gene assigned.

Fatty acid elongation
- CoA + 3-Oxohexanoyl-CoA => Acetyl-CoA + Butyryl-CoA in the cytosol. Acetyl-CoA:acetyl-CoA C-acetyltransferase (EC 2.3.1.9, 2.3.1.16), no gene assigned.

Inositol phosphate metabolism
- H2O + Inositol 1-phosphate => Phosphate + H+ + L-Inositol in the cytosol. myo-Inositol 1-phosphate phosphahydrolase (EC 3.1.3.25), no gene assigned.
- H2O + Inositol 4-phosphate => Phosphate + H+ + L-Inositol in the cytosol. myo-Inositol 4-phosphate phosphahydrolase (EC 3.1.3.25), no gene assigned.

Toluene degradation
- H2O + NAD + p-Hydroxybenzaldehyde => NADH + 2 H+ + 4-Hydroxybenzoate in the cytosol. 4-hydroxybenzaldehyde:NAD+ oxidoreductase (EC 1.2.1.28, 1.2.1.64, 1.2.1.67), no gene assigned.

succinoglycan biosynthesis
- UDP-galactose + Undecaprenylphosphate <=> UMP + alpha-D-Galactosyl-diphosphoundecaprenol in the cytosol. UDP galactose:undecaprenyl-phosphate galactose phosphotransferase (EC 2.7.8.6), no gene assigned.

sedoheptulose bisphosphate bypass
- ATP + Sedoheptulose7-phosphate => ADP + Sedoheptulose 1,7-bisphosphate in the cytosol. ATP:Sedoheptulose 7-phosphate 1-phosphotransferase (EC 2.7.1.11), no gene assigned.

L-lysine biosynthesis I
- Pyruvate + L-Aspartate4-semialdehyde => 2 H2O + H+ + Dihydrodipicolinate in the cytosol. L-Aspartate-4-semialdehyde hydro-lyase (adding pyruvate and (EC 4.2.1.52), no gene assigned.

Cyanoamino acid metabolism
- H2O + (R)-Amygdalin => D-Glucose + (R)-Prunasin in the cytosol. amygdalin beta-glucosidase (EC 3.2.1.117), no gene assigned.
- H2O + (R)-Prunasin => D-Glucose + Mandelonitrile in the cytosol. (R)-Prunasin beta-D-glucohydrolase (EC 3.2.1.118), no gene assigned.

glycocholate metabolism (bacteria)
- NADH + H+ + 3alpha,12alpha-Dihydroxy-7-oxo-5beta-cholanate => NAD + Cholate in the cytosol. 3alpha,7alpha,12alpha-Trihydroxy-5beta-cholanate:NAD+ (EC 1.1.1.159), no gene assigned.

superpathway of seleno-compound metabolism
- O-Acetyl-L-serine + Selenide <=> Acetate + H+ + Selenocysteine in the cytosol. O3-Acetyl-L-serine acetate-lyase (adding hydrogen sulfide) (EC 2.5.1.47), no gene assigned.

4-hydroxymandelate degradation
- (S)-4-Hydroxymandelate <=> (R)-4-Hydroxymandelate in the cytosol. (S)-4-Hydroxymandelate racemase (EC 5.1.2.2), no gene assigned.

enterobacterial common antigen biosynthesis
- 2-Oxoglutarate + dTDP-4-amino-4,6-dideoxy-D-galactose => L-Glutamate + dTDP-4-oxo-6-deoxy-D-glucose in the cytosol. dTDP-4-amino-4,6-dideoxy-D-galactose:2-oxoglutarate aminotransferase (EC 2.6.1.59, 2.6.1.33), no gene assigned.

lactose degradation II
- H2O + 3-Ketolactose => beta-D-Glucose + 3-Keto-beta-D-galactose in the cytosol. 3-Ketolactose galactohydrolase (EC 3.2.1.23), no gene assigned.

Caprolactam degradation
- NADPH + H+ + 6-Oxohexanoate => NADP + 6-Hydroxyhexanoate in the cytosol. 6-Hydroxyhexanoate:NADP+ oxidoreductase (EC 1.1.1.2), no gene assigned.

Chlorocyclohexane and chlorobenzene degradation
- H2O + Chloroacetic acid <=> H+ + Cl- + Glycolate in the cytosol. Chloroacetic acid halidohydrolase (EC 3.8.1.2, 3.8.1.3), no gene assigned.

Styrene degradation
- H2O + Acrylamide => NH3 + Acrylate in the cytosol. AMID5 (EC 3.5.1.4), no gene assigned.

poly(ribitol phosphate) wall teichoic acid biosynthesis I (B. subtilis)
- UDP-N-acetyl-D-mannosamine + Undecaprenyl diphospho N-acetyl-glucosamine <=> UDP + N-Acetyl-beta-D-mannosaminyl-1,4-N-acetyl-D- glucosaminyldiphosphoundecaprenol in the cytosol. UDP-N-acetyl-D-mannosamine:N-acetyl-beta-D- (EC 2.4.1.187), no gene assigned.

acetyl-CoA fermentation to butanoate II
- NADPH + H+ + Acetoacetyl-CoA => NADP + 3-Hydroxybutanoyl-CoA in the cytosol. (S)-3-Hydroxybutanoyl-CoA:NADP+ oxidoreductase (EC 1.1.1.157), no gene assigned.

Limonene and pinene degradation
- H2O + NAD + Perillaldehyde => NADH + 2 H+ + Perillic acid in the cytosol. Aldehyde:NAD+ oxidoreductase (EC 1.2.1.3), no gene assigned.

Biosynthesis of ansamycins
- ribose-5-phosphate + Aminofructose 6-phosphate => Sedoheptulose7-phosphate + Iminoerythrose 4-phosphate in the cytosol. sedoheptulose-7-phosphate:D-glyceraldehyde-3-phosphate (EC 2.2.1.1), no gene assigned.

Biosynthesis of vancomycin group antibiotics
- FMN + (S)-4-Hydroxymandelate => FMNH2 + 4-Hydroxybenzoylformate in the cytosol. rxn04482, no gene assigned.

Naphthalene degradation
- NADH + H+ + 1-Naphthaldehyde => NAD + 1-Naphthalenemethanol in the cytosol. alcohol:NAD+ oxidoreductase (EC 1.1.1.1), no gene assigned.
- NADH + H+ + 2-Naphthaldehyde => NAD + (2-Naphthyl)methanol in the cytosol. alcohol:NAD+ oxidoreductase (EC 1.1.1.1), no gene assigned.

Metabolism of xenobiotics by cytochrome P450
- NADP + 1,2-Dihydronaphthalene-1,2-diol => NADPH + H+ + 1,2-Naphthalenediol in the cytosol. 1,2-Dihydronaphthalene-1,2-diol dehydrogenase (EC 1.3.1.20), no gene assigned.

colanic acid building blocks biosynthesis
- GDP-4-dehydro-D-rhamnose <=> GDP-4-keto-6-L-deoxygalactose in the cytosol. rxn04865 (EC 1.1.1.271), no gene assigned.

adenosylcobalamin biosynthesis II (aerobic)
- S-Adenosyl-homocysteine + H+ + Precorrin 2 => S-Adenosyl-L-methionine + Precorrin 1 in the cytosol. S-adenosyl-L-methionine:precorrin-1 C-methyltransferase (EC 2.1.1.107), no gene assigned.
- S-Adenosyl-homocysteine + H+ + Precorrin 1 => S-Adenosyl-L-methionine + UroporphyrinogenIII in the cytosol. S-adenosyl-L-methionine:uroporphyrinogen-III C-methyltransferase (EC 2.1.1.107), no gene assigned.

long-chain fatty acid activation
- ATP + CoA + H+ + Myristic acid => PPi + AMP + Myristoyl-CoA in the cytosol. fatty-acid--CoA ligase (tetradecanoate) (EC 6.2.1.3), no gene assigned.

N-Glycan biosynthesis
- GDP-mannose + Dolichyl phosphate <=> GDP + Dolichyl phosphate D-mannose in the cytosol. GDPmannose:dolichyl-phosphate O-beta-D-mannosyltransferase (EC 2.4.1.83), no gene assigned.

S-adenosyl-L-methionine cycle I
- S-Ribosylhomocysteine => Homocysteine + 4-5-dihydroxy-2-3-pentanedione in the cytosol. S-(5-deoxy-D-ribos-5-yl)-L-homocysteine homocysteine-lyase (EC 4.4.1.21), no gene assigned.

Ether lipid metabolism
- Acyl-CoA + 1-Alkyl-sn-glycero-3-phosphate => CoA + 2-Acyl-1-alkyl-sn-glycero-3-phosphate in the cytosol. Acetyl-CoA:1-alkyl-sn-glycero-3-phosphate 2-O-acetyltransferase (EC 2.3.1.51), no gene assigned.

Glycosphingolipid biosynthesis - ganglio series
- H2O + GM1 => Galactose + GM2 in the cytosol. D-Galactosyl-N-acetyl-D-galactosaminyl-(N-acetylneuraminyl)-D- (EC 3.2.1.23), no gene assigned.
- H2O + GM2 => N-Acetyl-D-chondrosamine + GM3 in the cytosol. N-Acetyl-D-galactosaminyl-(N-acetylneuraminyl)-D-galactosyl-D- (EC 3.2.1.52), no gene assigned.

Penicillin and cephalosporin biosynthesis
- H2O + Penam => H+ + Penicilloic acid in the cytosol. Penicillin hydrolase (EC 3.5.2.6), no gene assigned.

UREA CYCLE
- 2 ATP + NH3 + H2CO3 => 2 ADP + Phosphate + H+ + Carbamoylphosphate in the cytosol. rxn07456 (EC 6.3.5.5), no gene assigned.

vancomycin resistance I
- H2O + Ala-Ala <=> 2 D-Alanine in the cytosol. D-Ala-D-Ala dipeptidase (EC 3.4.13.22, 3.4.17.14), no gene assigned.

Biosynthesis of unsaturated fatty acids
- NADPH + H+ + 3-Oxostearoyl-CoA => NADP + 3-Hydroxystearoyl-CoA in the cytosol. rxn07573 (EC 1.1.1.-), no gene assigned.

superpathway of cytosolic glycolysis (plants), pyruvate dehydrogenase and TCA cycle
- NAD + CoA + 2-Oxoglutarate => NADH + CO2 + Succinyl-CoA in the cytosol. 2-Oxogluterate dehydrogenase (EC 1.2.4.2, 1.8.1.4, 2.3.1.61), no gene assigned.

superpathway of fatty acid biosynthesis II (plant)
- NADH + H+ + (2E)-Hexadecenoyl-[acp] => NAD + Palmitoyl-ACP in the cytosol. enoyl-[acyl-carrier-protein] reductase (NADH) (n-C16:0) (EC 1.3.1.9), no gene assigned.

superpathway of branched chain amino acid biosynthesis
- NADPH + H+ + 2-Aceto-2-hydroxybutanoate => NADP + 2,3-Dihydroxy-3-methylvalerate in the cytosol. ketol-acid reductoisomerase (2-Acetolactate) (EC 1.1.1.86), no gene assigned.

spermine and spermidine degradation I
- Acetyl-CoA + Spermidine => CoA + H+ + N1-Acetylspermidine in the cytosol. Spermidine acetyltransferase (EC 2.3.1.57), no gene assigned.

superpathway of phospholipid biosynthesis I (bacteria)
- Glycerol-3-phosphate + strcoa => CoA + 1-octadecanoyl-sn-glycerol 3-phosphate in the cytosol. stearoyl-glycerol-3-phosphate O-acyltransferase (EC 2.3.1.15), no gene assigned.

Flavone and flavonol biosynthesis
- H2O + Luteolin 7-O-[beta-D-glucuronosyl-(1->2)-beta-D-glucuronide]-4'-O-beta-D- glucuronide => Glucuronate + Luteolin 7-O-beta-D-diglucuronide in the cytosol. beta-D-glucuronoside glucuronosohydrolase (EC 3.2.1.31), no gene assigned.

Phosphonate and phosphinate metabolism
- Acetyl-CoA + Demethylphosphinothricin <=> CoA + N-Adpt in the cytosol. acetyl-CoA:demethylphosphinothricin N-acetyltransferase (EC 2.3.1.-, 2.3.1.183), no gene assigned.

sulfide oxidation III (persulfide dioxygenase)
- H2O + O2 + S-Sulfanylglutathione => GSH + Sulfite in the cytosol. S-sulfanylglutathione:oxygen oxidoreductase (EC 1.13.11.18), no gene assigned.

ATP biosynthesis
- ADP [cytosol] + Phosphate [cytosol] + 4 H+ [extracellularC] => H2O [cytosol] + ATP [cytosol] + 3 H+ [cytosol]. ATP synthase (four protons for one ATP) (periplasm) (EC 3.6.3.14, 7.1.2.2), no gene assigned.

L-leucine degradation I
- ADP + Phosphate + Isovaleryl-CoA => ATP + CoA + Isovaleric acid in the cytosol. 4-Methyl-2-oxopentanoate:NAD+ oxidoreductase (EC 1.2.1.25), no gene assigned.